One subsystem of blankName (saracardoso/Metabolic_Models), a genome-scale metabolic model of Homo sapiens: 4 reactions and 2 genes.

- 3 O2 + 2 protoporphyrinogen IX → 6 H2O + 2 protoporphyrin in the mitochondria. Protoporphyrinogen Oxidase, Mitochondrial (EC 1.3.3.4), encoded by PPOX. PMID 8771201. MetaNetX MNXR103128. Closed in the default model.
- Fe2+ + protoporphyrin → 2 H+ + heme in the mitochondria. Ferrochelatase, Mitochondrial (EC 4.99.1.1), encoded by FECH. PMID 7983009. Rhea 22586, 22584; MetaNetX MNXR99471.
- 1.5 O2 + protoporphyrinogen IX → 3 H2O + protoporphyrin in the cytosol. Protoporphyrinogen Oxidase (Aerobic), no gene assigned. PMID 21749716. MetaNetX MNXR103128. Closed in the default model.
- Fe2+ + protoporphyrin → 2 H+ + heme in the cytosol. Ferrochelatase, Cytosol, no gene assigned. PMID 21749716. MetaNetX MNXR99471. Closed in the default model.

Subsystem: Heme synthesis